AAA024D14Balanced (celawson87/reverseEcology): Glycerol and Glycerol-3-phosphate Uptake and Utilization
Organism: an organism or community that the file does not name
4 reactions and 2 genes.

1. sn-Glycero-3-phosphoethanolamine glycerophosphohydrolase, EC 3.1.4.2, 3.1.4.46
   H2O + Glycerophosphoethanolamine → Glycerol-3-phosphate + Aminoethanol  (cytoplasm)
   Genes: kb|g.236155.CDS.153

2. sn-Glycerol ABC transport, EC 3.6.3.20, 7.6.2.j
   ATP [cytoplasm] + H2O [cytoplasm] + Glycerol-3-phosphate [extracellular] → ADP [cytoplasm] + H+ [cytoplasm] + Phosphate [cytoplasm] + Glycerol-3-phosphate [cytoplasm]
   Genes: kb|g.236155.CDS.248

3. Glycerophosphodiester phosphodiesterase (Glycerophosphoglycerol), EC 3.1.4.46
   H2O + Glycerophosphoglycerol → Glycerol-3-phosphate + Glycerol  (cytoplasm)
   Genes: kb|g.236155.CDS.153

4. sn-Glycero-3-phosphocholine glycerophosphohydrolase, EC 3.1.4.2, 3.1.4.46
   H2O + Glycerophosphocholine → Glycerol-3-phosphate + Choline  (cytoplasm)
   Genes: kb|g.236155.CDS.153

Genes: kb|g.236155.CDS.153, kb|g.236155.CDS.248